# Nicotinate and nicotinamide metabolism - Borreliella burgdorferi CA382
KEGG pathway bbur00760
Organism: Borreliella burgdorferi CA382 (Prokaryotes > Bacteria > Spirochaetota > Borreliella)
The steps and any description are KEGG's general ones. This genome's genes are matched to them by orthology.
Class: Metabolism > Metabolism of cofactors and vitamins

Reactions:
* Nicotinate D-ribonucleotide <=> Deamino-NAD+. ATP + Nicotinate D-ribonucleotide <=> Diphosphate + Deamino-NAD+ (R03005, EC 2.7.7.18). Catalysed by nicotinate-nucleotide adenylyltransferase: nadD (L144_03850).
* Nicotinate D-ribonucleotide <=> Nicotinate. Nicotinate D-ribonucleotide + Diphosphate + ADP + Orthophosphate <=> Nicotinate + 5-Phospho-alpha-D-ribose 1-diphosphate + ATP + H2O + H+ (R01724, EC 6.3.4.21). Catalysed by nicotinate phosphoribosyltransferase: L144_03115.
* Nicotinamide D-ribonucleotide <=> NAD+. ATP + Nicotinamide D-ribonucleotide <=> Diphosphate + NAD+ (R00137, EC 2.7.7.18). Catalysed by nicotinate-nucleotide adenylyltransferase: nadD.
* NAD+ => NADP+. ATP + NAD+ <=> ADP + NADP+ (R00104, EC 2.7.1.23). Catalysed by NAD+ kinase: L144_01530.
